One subsystem of AGORA2 Lactobacillus johnsonii pf01, a genome-scale metabolic model of Lactobacillus johnsonii pf01, version 2.01: 156 reactions and 97 genes.
Reactions are grouped by the subsystem they have in other AGORA2 strains.

1. Demand for ATP, Cytosolic
   ATP + H2O => ADP + H+ + phosphate  (cytoplasm)
   MetaNetX MNXR892

2. DNA replication
   => DNA replication  (cytoplasm)
   Genes: (PF01_RS03555 or WP_004897408.1) and PF01_RS00310 and (PF01_RS00030 or PF01_RS08945 or ssb or WP_004898995.1 or WP_004896688.1 or PF01_RS07370) and (PF01_RS07335 or dnaA) and PF01_RS03205 and PF01_RS04155 and PF01_RS05400 and PF01_RS02030 and (WP_004897199.1 or PF01_RS02715) and (PF01_RS03730 or H0I41_RS05240) and PF01_RS02140 and (gyrB or PF01_RS07355) and (PF01_RS03760 or PF01_RS06200) and PF01_RS03690 and PF01_RS05750 and (PF01_RS05755 or WP_004897497.1) and PF01_RS00340 and PF01_RS07340 and PF01_RS03725 and unknown gene and (WP_004898285.1 or PF01_RS07360) and unknown gene and PF01_RS03210

3. Protein biosynthesis
   => Protein biosynthesis  (cytoplasm)
   Genes: PF01_RS07375 and (PF01_RS02035 or WP_004897074.1) and PF01_RS08285 and PF01_RS07400 and PF01_RS05285 and unknown genes and PF01_RS01960 and PF01_RS08895 and unknown genes and PF01_RS08470 and PF01_RS05370 and PF01_RS08450 and unknown gene and PF01_RS02620 and unknown gene and PF01_RS04380 and PF01_RS02280 and unknown gene and PF01_RS05290 and PF01_RS00885 and PF01_RS00280 and unknown genes and PF01_RS02675 and PF01_RS04270 and PF01_RS04145 and PF01_RS00275 and PF01_RS05740 and unknown genes and PF01_RS00185 and unknown genes and PF01_RS05735 and PF01_RS02615 and PF01_RS02710 and PF01_RS00855 and PF01_RS08330 and unknown gene and PF01_RS05395 and unknown genes and (PF01_RS05260 or PF01_RS00235) and PF01_RS00255 and PF01_RS02210 and PF01_RS07330 and (WP_004898910.1 or PF01_RS08865) and unknown gene and PF01_RS00190 and PF01_RS05730 and unknown gene and PF01_RS00565 and PF01_RS03065 and unknown gene and PF01_RS08805 and unknown gene and PF01_RS02705 and PF01_RS07365 and PF01_RS04410 and PF01_RS02195 and unknown gene and PF01_RS04150 and PF01_RS03775 and unknown genes and PF01_RS01955 and unknown gene and PF01_RS02070 and PF01_RS05365 and unknown gene

4. RNA transcription
   => RNA transcription  (cytoplasm)
   Genes: (PF01_RS02720 or WP_004897417.1 or rpoD) and (H0I41_RS01930 or PF01_RS02135) and unknown gene and PF01_RS08920 and PF01_RS03595 and PF01_RS07750 and (PF01_RS07325 or WP_004898271.1) and unknown gene and PF01_RS07755 and PF01_RS02205 and unknown genes and PF01_RS02330

Boundary reactions, cytoplasm, leaves the system: 2-(Hydroxymethyl)phenol; 4-Hydroxy-benzyl alcohol; 5-deoxyribose; 5-Methylthio-D-ribose; glycolaldehyde; Hydroquinone; L-homocysteine; teichuronic acid (GlcA + GalNac, 45 repeating unit).

Boundary reactions, cytoplasm, both ways: 4,5-dihydroxy-2,3-pentanedione; Produced biomass; Peptidoglycan polymer (n-1 subunits).

Boundary reactions, extracellular, both ways: 1,2-Diacyl-sn-glycerol (dioctadecanoyl, n-C18:0); meso-2,6-Diaminoheptanedioate; 2-Demethylmenaquinone 8; 4-Aminobenzoate; 7-Aminoclonazepam; chenodeoxycholate; Glycodeoxycholic Acid; Acetate; Acetaldehyde; N-acetyl-D-glucosamine; Adenine; Adenosylcobalamin; D-alanine; L-alanine; L-alanyl-L-aspartate; L-alanyl-L-glutamine; L-alanyl-L-glutamate; L-alanylglycine; L-alanyl-L-histidine; L-alanyl-L-leucine; L-alanyl-L-threonine; 7-Amino Nitrozepam; L-arabinose; Arbutin; L-arginine; L-asparagine; L-aspartate; Biotin; calcium(2+); Cadmium; cellobiose; L-cysteinylglycine; Chloramphenicol; Cholate; Chloride; Carbon dioxide; Co2+; Cu2+; L-cysteine; Clonazepam; deoxycholic acid; Dextrin; glycochenodeoxycholate; Ethanol; Fe3+; Folate; Formate; D-Fructose; Fumarate; D-Galactose; galactitol; D-Glucosamine; glycocholate; D-glucose; L-glutamine; L-glutamate; Glycine; Glycyl-L-asparagine; Glycyl-L-aspartate; glycine betaine; Glycerol; Glycerol 3-phosphate; Gly-Cys; Glycyl-L-glutamine; Glycyl-L-glutamate; Glycylleucine; Glycyl-L-methionine; Glycylphenylalanine; Glycylproline; Glycyl-L-tyrosine; proton; Water; Hydrogen sulfide; Hg2+; L-histidine; Hypoxanthine; L-isoleucine; Inosine; potassium; D-lactate; L-lactate; Lactulose; Lactose; L-leucine; L-lysine; Maltose; Maltohexaose; maltotriose; D-Mannose; mannotriose (beta-1,4); D-Methionine; L-methionine; L-methionyl-L-alanine; L-methionine-R-sulfoxide; L-Methionine Sulfoxide; magnesium; Mn2+; D-Mannitol; Menaquinone 7; Menaquinone 8; Sodium; Nicotinate; Nitrosochloramphenicol; Ammonium; Nitrazepam, Benzalin, Neozepam; O2; Ornithine; Lead; L-phenylalanine; Protoheme; hydrogenphosphate; (R)-Pantothenate; L-proline; Putrescine; Pyridoxine; Ubiquinone-8; Riboflavin; Salicin; D-glucitol; D-serine; L-serine; sulfate; Spermidine; Stachyose; Succinate; Sucrose; Taurine; taurocholate; taurochenodeoxycholate; Taurodeoxycholic acid; Thiamin; L-threonine; Thymidine; Trehalose; L-tryptophan; L-tyrosine; uracil; Urea; L-valine; Xanthine; Zinc.

Subsystem: Exchange/demand reaction